methylerythritol phosphate pathway II in an organism or community that the file does not name
Subsystem of azospira_genomic (mishakula-group/community_sampling), a genome-scale metabolic model of an organism or community that the file does not name. It holds 13 reactions and 8 genes.
The model file names no subsystems; reactions are grouped by the subsystem or pathway that their identifiers have in BiGG, VMH, KEGG or MetaCyc, so a group may be only a fragment of its pathway.

- CTP0 [oryzae_c] + 2-C-methyl-D-erythritol4-phosphate0 [oryzae_c] + 0.01 oryzae_CMS_oryzae_c upper bound [fraction_reaction] <=> PPi0 [oryzae_c] + 4-ytidine5-diphospho-2-C-methyl-D-erythritol0 [oryzae_c] + 0.01 oryzae_CMS_oryzae_c lower bound [fraction_reaction]. CTP: 2-C-Methyl-D-erythritol 4-phosphate cytidylyltransferase (EC 2.7.7.60), encoded by oryzae_NC_016616_1_2542815_2543483.
- ATP0 [oryzae_c] + 4-ytidine5-diphospho-2-C-methyl-D-erythritol0 [oryzae_c] + 0.01 oryzae_CDPMEK_oryzae_c upper bound [fraction_reaction] => H+0 [oryzae_c] + ADP0 [oryzae_c] + 2-phospho-4-ytidine5-diphospho-2-C-methyl-D-erythritol0 [oryzae_c]. ATP:4-(Cytidine 5'-diphospho)-2-C-methyl-D-erythritol 2-phosphotransferase (EC 2.7.1.148), encoded by oryzae_NC_016616_1_1067041_1067850.
- 2-phospho-4-ytidine5-diphospho-2-C-methyl-D-erythritol0 [oryzae_c] + 0.01 oryzae_MCS_oryzae_c upper bound [fraction_reaction] => CMP0 [oryzae_c] + 2-C-methyl-D-erythritol2-4yclodiphosphate0 [oryzae_c]. 2-Phospho-4-(cytidine 5'-diphospho)-2-C-methyl-D-erythritol CMP-lyase (cyclizing) (EC 4.6.1.12), encoded by oryzae_NC_016616_1_2543537_2544010.
- 2 H+0 [oryzae_c] + 2-C-methyl-D-erythritol2-4yclodiphosphate0 [oryzae_c] + 2 Reducedferredoxin0 [oryzae_c] + 0.01 oryzae_rxn26477_oryzae_c0_oryzae_c lower bound [fraction_reaction] => H2O0 [oryzae_c] + 1-Hydroxy-2-methyl-2-butenyl 4-diphosphate0 [oryzae_c] + 2 Oxidizedferredoxin0 [oryzae_c]. (E)-4-hydroxy-3-methylbut-2-enyl-diphosphate synthase (EC 1.17.7.3), encoded by oryzae_NC_016616_1_3365651_3364437.
- H+0 [oryzae_c] + NADPH0 [oryzae_c] + 1-Hydroxy-2-methyl-2-butenyl 4-diphosphate0 [oryzae_c] + 0.01 oryzae_rxn04113_oryzae_c0_oryzae_c upper bound [fraction_reaction] => H2O0 [oryzae_c] + NADP0 [oryzae_c] + Isopentenyldiphosphate0 [oryzae_c]. isopentenyl-diphosphate:NAD(P)+ oxidoreductase (EC 1.17.7.4, 1.17.1.2), encoded by oryzae_NC_016616_1_3760674_3759757.
- H2O0 [oryzae_c] + NAD0 [oryzae_c] + DMAPP0 [oryzae_c] + 0.01 oryzae_rxn08352_oryzae_c0_oryzae_c lower bound [fraction_reaction] => H+0 [oryzae_c] + NADH0 [oryzae_c] + 1-Hydroxy-2-methyl-2-butenyl 4-diphosphate0 [oryzae_c]. R08210 (EC 1.17.7.4, 1.17.1.2), encoded by oryzae_NC_016616_1_3760674_3759757.
- H+0 [oryzae_c] + NADPH0 [oryzae_c] + 1-Hydroxy-2-methyl-2-butenyl 4-diphosphate0 [oryzae_c] + 0.01 oryzae_rxn04996_oryzae_c0_oryzae_c lower bound [fraction_reaction] => H2O0 [oryzae_c] + NADP0 [oryzae_c] + DMAPP0 [oryzae_c]. dimethyallyl diphosphate:NADP+ oxidoreductase (EC 1.17.7.4, 1.17.1.2), encoded by oryzae_NC_016616_1_3760674_3759757.
- Isopentenyldiphosphate0 [oryzae_c] + 0.01 oryzae_IDIh_oryzae_c upper bound [fraction_reaction] <=> DMAPP0 [oryzae_c] + 0.01 oryzae_IDIh_oryzae_c lower bound [fraction_reaction]. Isopentenyl-diphosphate delta3-delta2-isomerase (EC 5.3.3.2), no gene assigned.
- NADP0 [oryzae_c] + 2-C-methyl-D-erythritol4-phosphate0 [oryzae_c] + 0.01 oryzae_DXPRIi_oryzae_c upper bound [fraction_reaction] <=> H+0 [oryzae_c] + NADPH0 [oryzae_c] + 1-deoxy-D-xylulose5-phosphate0 [oryzae_c] + 0.01 oryzae_DXPRIi_oryzae_c lower bound [fraction_reaction]. 1-Deoxy-D-xylulose-5-phosphate isomeroreductase (EC 1.1.1.267), encoded by oryzae_NC_016616_1_2841823_2840660.
- H+0 [oryzae_c] + Pyruvate0 [oryzae_c] + Glyceraldehyde3-phosphate0 [oryzae_c] + 0.01 oryzae_DXPS_oryzae_c upper bound [fraction_reaction] => CO20 [oryzae_c] + 1-deoxy-D-xylulose5-phosphate0 [oryzae_c]. 1-Deoxy-D-xylulose-5-phosphate pyruvate-lyase (carboxylating) (EC 2.2.1.7, 4.1.3.37), encoded by oryzae_NC_016616_1_3774464_3776299.
- H+0 [oryzae_c] + NADH0 [oryzae_c] + 1-Hydroxy-2-methyl-2-butenyl 4-diphosphate0 [oryzae_c] + 0.01 oryzae_rxn08756_oryzae_c0_oryzae_c upper bound [fraction_reaction] => H2O0 [oryzae_c] + NAD0 [oryzae_c] + Isopentenyldiphosphate0 [oryzae_c]. isopentenyl-diphosphate:NAD+ oxidoreductase (EC 1.17.7.4, 1.17.1.2), encoded by oryzae_NC_016616_1_3760674_3759757.
- Isopentenyl phosphate0 [oryzae_c] + 0.01 oryzae_rxn13773_oryzae_c0_oryzae_c upper bound [fraction_reaction] <=> DMAP0 [oryzae_c] + 0.01 oryzae_rxn13773_oryzae_c0_oryzae_c lower bound [fraction_reaction]. Isopentenyl phosphate isomerase (EC 5.3.3.2), no gene assigned.
- 0.01 agri_rxn26477_agri_c0_agri_c lower bound [fraction_reaction] + 2 H+0 [agri_c] + 2-C-methyl-D-erythritol2-4yclodiphosphate0 [agri_c] + 2 Reducedferredoxin0 [agri_c] => H2O0 [agri_c] + 1-Hydroxy-2-methyl-2-butenyl 4-diphosphate0 [agri_c] + 2 Oxidizedferredoxin0 [agri_c]. (E)-4-hydroxy-3-methylbut-2-enyl-diphosphate synthase (EC 1.17.7.3), encoded by agri_NZ_CP026363_1_2668487_2669521.